One subsystem of NP_bin_6_pep (JianfengLiu1/Biohydrogen_GEMs_iMeta), a genome-scale metabolic model of an organism or community that the file does not name: 9 reactions and 4 genes.
The model file names no subsystems; reactions are grouped by the subsystem or pathway that their identifiers have in BiGG, VMH, KEGG or MetaCyc, so a group may be only a fragment of its pathway.

- 1,2-Diacyl-sn-glycerol (dihexadec-9-enoyl, n-C16:1) + ATP => ADP + H+ + 1,2-dihexadec-9-enoyl-sn-glycerol 3-phosphate in the cytosol. Diacylglycerol kinase (n-C16:1), no gene assigned.
- CTP + H+ + 1,2-dihexadec-9-enoyl-sn-glycerol 3-phosphate => CDP-1,2-dihexadec-9-enoylglycerol + Diphosphate in the cytosol. CDP-diacylglycerol synthetase (n-C16:1) (EC 2.7.7.41), encoded by NP_bin_6_GM000585 or NP_bin_6_GM000677.
- CDP-1,2-dihexadec-9-enoylglycerol + Glycerol 3-phosphate => CMP + H+ + Phosphatidylglycerophosphate (dihexadec-9-enoyl, n-C16:1) in the cytosol. Phosphatidylglycerol synthase (n-C16:1) (EC 2.7.8.5), encoded by NP_bin_6_GM000870.
- H2O + Phosphatidylglycerophosphate (dihexadec-9-enoyl, n-C16:1) => Phosphatidylglycerol (dihexadec-9-enoyl, n-C16:1) + Phosphate in the cytosol. Phosphatidylglycerol phosphate phosphatase (n-C16:1) (EC 3.1.3.27), no gene assigned.
- Dihydroxyacetone phosphate + H+ + NADH <=> Glycerol 3-phosphate + NAD+ in the cytosol. Glycerol 3 phosphate dehydrogenase  NAD (EC 1.1.1.8, 1.1.1.94), encoded by NP_bin_6_GM000939.
- H2O + Phosphatidylglycerophosphate (dihexadec-9-enoyl, n-C16:1) => Phosphatidylglycerol (dihexadec-9-enoyl, n-C16:1) + Phosphate in the periplasm. Phosphatidylglycerol phosphate phosphatase (periplasm, n-C16:1) (EC 3.1.3.27), no gene assigned.
- 2 Phosphatidylglycerol (dihexadec-9-enoyl, n-C16:1) <=> Cardiolipin (tetrahexadec-9-enoyl, n-C16:1) + Glycerol in the periplasm. Cardiolipin synthase (periplasmic, n-C16:1), no gene assigned.
- Cardiolipin (tetrahexadec-9-enoyl, n-C16:1) + H2O => H+ + 1,2-dihexadec-9-enoyl-sn-glycerol 3-phosphate + Phosphatidylglycerol (dihexadec-9-enoyl, n-C16:1) in the periplasm. Cardiolipin hydrolase (periplasm, n-C16:1), no gene assigned.
- H2O + 1,2-dihexadec-9-enoyl-sn-glycerol 3-phosphate => 1,2-Diacyl-sn-glycerol (dihexadec-9-enoyl, n-C16:1) + Phosphate in the periplasm. Phosphatidate phosphatase (periplasmic, n-C16:1), no gene assigned.

Subsystem: Glycerophospholipid metabolism